A KEGG organism pathway
Organism: Corynebacterium pseudotuberculosis 1/06-A (Prokaryotes > Bacteria > Actinomycetota > Corynebacterium)
Derived from the reference map by orthology, which does not show that the pathway is active here.

[Genes]
  Cp106_t13: tRNA-Met [K14230]
  Cp106_t15: tRNA-Met [K14230]
  Cp106_t41: tRNA-Met [K14230]
  dnaK (Cp106_1853): Chaperone protein DnaK [K04043]
  groEL (Cp106_0410): Chaperonin [K04077; EC 5.6.1.7]
  groEL1 (Cp106_1766): Chaperonin GroEL [K04077; EC 5.6.1.7]

The pathway described above: Integrated stress response (ISR) signaling pathway - Corynebacterium pseudotuberculosis 1/06-A
KEGG pathway cod04156
Class: Cellular Processes > Cell growth and death
